One subsystem of filtered-Reactions.tbl (DriesClose/Validation-PaRMMoSaHN), a genome-scale metabolic model of an organism or community that the file does not name: 24 reactions and 1 gene.

- H2O + NADP + 2,5-Dioxopentanoate ⇌ 2 H+ + 2-Oxoglutarate + NADPH in the cytosol. 2,5-dioxopentanoate:NADP+ 5-oxidoreductase (EC 1.2.1.3, 1.1.1.70), encoded by KDHFCO_12640.
- H2O + NAD + Acetaldehyde → 2 H+ + NADH + Acetate in the cytosol. Acetaldehyde:NAD+ oxidoreductase (EC 1.2.1.3, 1.1.1.70), encoded by KDHFCO_12640.
- 2 H+ + NADH + beta-Alanine ⇌ H2O + NAD + 3-Aminopropanal in the cytosol. 3-aminopropanal:NAD+ oxidoreductase (EC 1.2.1.3, 1.1.1.70), encoded by KDHFCO_12640.
- H2O + NAD + D-Glyceraldehyde → 2 H+ + NADH + Glycerate in the cytosol. D-Glyceraldehyde:NAD+ oxidoreductase (EC 1.2.1.3, 1.1.1.70), encoded by KDHFCO_12640.
- H2O + NADP + 4-Aminobutanal → 2 H+ + NADPH + GABA in the cytosol. 4-Aminobutyraldehyde:NAD+ oxidoreductase (EC 1.2.1.3, 1.1.1.70), encoded by KDHFCO_12640.
- H2O + NAD + 4-Aminobutanal → 2 H+ + NADH + GABA in the cytosol. 4-aminobutanal:NAD+ 1-oxidoreductase (EC 1.2.1.3, 1.1.1.70), encoded by KDHFCO_12640.
- H2O + NAD + Indoleacetaldehyde ⇌ 2 H+ + NADH + Indoleacetate in the cytosol. Indole-3-acetaldehyde:NAD+ oxidoreductase (EC 1.2.1.3, 1.1.1.70), encoded by KDHFCO_12640.
- H2O + NAD + 2-Propyn-1-al ⇌ 2 H+ + NADH + Propynoate in the cytosol. 2-Propyn-1-al:NAD+ oxidoreductase (EC 1.2.1.3, 1.1.1.70), encoded by KDHFCO_12640.
- 2 H2O + NAD + Glucurone → 3 H+ + NADH + D-Glucarate in the cytosol. D-Glucuronolactone:NAD+ oxidoreductase (EC 1.2.1.3, 1.1.1.70), encoded by KDHFCO_12640.
- H2O + NAD + 4-Trimethylammoniobutanal ⇌ 2 H+ + NADH + gamma-butyrobetaine in the cytosol. 4-Trimethylammoniobutanal:NAD+ 1-oxidoreductase (EC 1.2.1.3, 1.1.1.70), encoded by KDHFCO_12640.
- H2O + NAD + Protocatechuatealdehyde ⇌ 2 H+ + NADH + Homoprotocatechuate in the cytosol. 3,4-Dihydroxyphenylacetaldehyde:NAD+ oxidoreductase (EC 1.2.1.3, 1.1.1.70), encoded by KDHFCO_12640.
- H2O + NAD + 3-Oxo-2-methylpropanoate ⇌ 2 H+ + NADH + Methylmalonate in the cytosol. (S)-Methylmalonate semialdehyde:NAD+ oxidoreductase (EC 1.2.1.3, 1.1.1.70), encoded by KDHFCO_12640.
- H2O + NAD + Imidazole acetaldehyde ⇌ 2 H+ + NADH + 4-Imidazoleacetate in the cytosol. Imidazole acetaldehyde:NAD+ oxidoreductase (EC 1.2.1.3, 1.1.1.70), encoded by KDHFCO_12640.
- H2O + NAD + 3alpha,7alpha-Dihydroxy-5beta-cholestan-26-al ⇌ 2 H+ + NADH + 3alpha,7alpha-Dihydroxy-5beta-cholestanate in the cytosol. 3alpha,7alpha-Dihydroxy-5beta-cholestan-26-al:NAD+ oxidoreductase (EC 1.2.1.3, 1.1.1.70), encoded by KDHFCO_12640.
- H2O + NAD + 3,4-Dihydroxymandelaldehyde ⇌ 2 H+ + NADH + Dihydroxymandelic acid in the cytosol. 3,4-Dihydroxymandelaldehyde:NAD+ oxidoreductase (EC 1.2.1.3, 1.1.1.70), encoded by KDHFCO_12640.
- H2O + NAD + 3-Methoxy-4-hydroxyphenylglycolaldehyde ⇌ 2 H+ + NADH + Vanillylmandelic acid in the cytosol. 3-Methoxy-4-hydroxyphenylglycolaldehyde:NAD+ oxidoreductase (EC 1.2.1.3, 1.1.1.70), encoded by KDHFCO_12640.
- H2O + NAD + 5-Hydroxyindoleacetaldehyde ⇌ 2 H+ + NADH + 5-Hydroxyindoleacetate in the cytosol. 5-Hydroxyindoleacetaldehyde:NAD+ oxidoreductase (EC 1.2.1.3, 1.1.1.70), encoded by KDHFCO_12640.
- H2O + NAD + N4-Acetylaminobutanal ⇌ 2 H+ + NADH + 4-Acetamidobutanoate in the cytosol. N4-Acetylaminobutanal:NAD+ oxidoreductase (EC 1.2.1.3, 1.1.1.70), encoded by KDHFCO_12640.
- H2O + NAD + 2-Chloroethanal ⇌ 2 H+ + NADH + Chloroacetic acid in the cytosol. Chloroacetaldehyde:NAD+ oxidoreductase (EC 1.2.1.3, 1.1.1.70), encoded by KDHFCO_12640.
- H2O + NAD + Perillaldehyde ⇌ 2 H+ + NADH + Perillic acid in the cytosol. Aldehyde:NAD+ oxidoreductase (EC 1.2.1.3, 1.1.1.70), encoded by KDHFCO_12640.
- H2O + NAD + octanal ⇌ 2 H+ + NADH + octanoate in the cytosol. 1-octanal dehydrogenase (NAD+) (EC 1.2.1.3, 1.1.1.70), encoded by KDHFCO_12640.
- H2O + NADP + Acetaldehyde → 2 H+ + NADPH + Acetate in the cytosol. aldehyde dehydrogenase, putative / antiquitin, putative (EC 1.2.1.3, 1.1.1.70), encoded by KDHFCO_12640.
- H2O + NAD + 3-Butyn-1-al ⇌ 2 H+ + NADH + 3-Butynoate in the cytosol. 3-Butyn-1-al:NAD+ oxidoreductase (EC 1.2.1.3, 1.1.1.70), encoded by KDHFCO_12640.
- H2O + NAD + 2-Oxopropanal → 2 H+ + Pyruvate + NADH in the cytosol. ALDEHYDE DEHYDROGENASE (EC 1.2.1.3, 1.1.1.70), encoded by KDHFCO_12640.

Subsystem: limonene degradation IV (anaerobic)